One subsystem of Lactobacillus plantarum strain FlyG20.1.4 (Tjmoutinho/Lactobacillus), a genome-scale metabolic model of Lactiplantibacillus plantarum: 22 reactions and 43 genes.
The model file names no subsystems; reactions are grouped by the subsystem or pathway that their identifiers have in BiGG, VMH, KEGG or MetaCyc, so a group may be only a fragment of its pathway.

reaction | equation | compartment | EC | gene rule | PMID
ATP:oxaloacetate carboxy-lyase (transphosphorylating;phosphoenolpyruvate-forming) | ATP + Oxaloacetate => ADP + CO2 + Phosphoenolpyruvate | cytosol | 4.1.1.49 | 1590_._608_._peg_._2520 | -
ITP:oxaloacetate carboxy-lyase (adding ITP; phosphoenolpyruvate-forming) | Oxaloacetate + ITP <=> CO2 + Phosphoenolpyruvate + IDP | cytosol | 4.1.1.32 | 1590_._608_._peg_._426 | -
ATP:pyruvate 2-O-phosphotransferase | ATP + Pyruvate <=> ADP + Phosphoenolpyruvate + H+ | cytosol | 2.7.1.40 | 1590_._608_._peg_._164 | -
2-phospho-D-glycerate hydro-lyase (phosphoenolpyruvate-forming) | 2-Phospho-D-glycerate <=> H2O + Phosphoenolpyruvate | cytosol | 4.2.1.11 | 1590_._608_._peg_._142 or 1590_._608_._peg_._1480 or 1590_._608_._peg_._594 | -
Salicin 6-phosphate glucohydrolase | H2O + Salicin-6P => beta-D-Glucose 6-phosphate + Saligenin | cytosol | 3.2.1.86 | (1590_._608_._peg_._1134 or 1590_._608_._peg_._2301 or 1590_._608_._peg_._2612 or 1590_._608_._peg_._2625 or 1590_._608_._peg_._2626 or 1590_._608_._peg_._3176 or 1590_._608_._peg_._3177 or 1590_._608_._peg_._566 or 1590_._608_._peg_._819) or (1590_._608_._peg_._1134 or 1590_._608_._peg_._2301 or 1590_._608_._peg_._2612 or 1590_._608_._peg_._2625 or 1590_._608_._peg_._2626 or 1590_._608_._peg_._3176 or 1590_._608_._peg_._3177 or 1590_._608_._peg_._566 or 1590_._608_._peg_._819) | -
beta-D-Glucose 6-phosphate ketol-isomerase | beta-D-Glucose 6-phosphate <=> D-fructose-6-phosphate | cytosol | 5.3.1.9 | 1590_._608_._peg_._3279 | -
ATP:beta-D-glucose 6-phosphotransferase | ATP + beta-D-Glucose <=> ADP + H+ + beta-D-Glucose 6-phosphate | cytosol | 2.7.1.1, 2.7.1.2 | 1590_._608_._peg_._467 | -
alpha-D-Glucose 6-phosphate ketol-isomerase | D-glucose-6-phosphate <=> beta-D-Glucose 6-phosphate | cytosol | 5.1.3.15, 5.3.1.9 | 1590_._608_._peg_._3279 | -
D-Glyceraldehyde-3-phosphate:NAD+ oxidoreductase(phosphorylating) | NAD + Phosphate + Glyceraldehyde3-phosphate <=> NADH + H+ + 1,3-Bisphospho-D-glycerate | cytosol | 1.2.1.12, 1.2.1.59 | 1590_._608_._peg_._1477 | -
ATP:3-phospho-D-glycerate 1-phosphotransferase | ATP + 3-Phosphoglycerate <=> ADP + 1,3-Bisphospho-D-glycerate | cytosol | 2.7.2.3 | 1590_._608_._peg_._1478 | -
GTP:oxaloacetate carboxy-lyase (adding GTP;phosphoenolpyruvate-forming) | Oxaloacetate + GTP => CO2 + GDP + Phosphoenolpyruvate | cytosol | 4.1.1.32 | 1590_._608_._peg_._426 | -
(S)-Lactate:NAD+ oxidoreductase | NAD + L-Lactate <=> NADH + Pyruvate + H+ | cytosol | 1.1.1.27 | (1590_._608_._peg_._1031 or 1590_._608_._peg_._1760 or 1590_._608_._peg_._1948 or 1590_._608_._peg_._2750 or 1590_._608_._peg_._2751 or 1590_._608_._peg_._913) or (1590_._608_._peg_._1031 or 1590_._608_._peg_._1760 or 1590_._608_._peg_._1948 or 1590_._608_._peg_._2750 or 1590_._608_._peg_._2751 or 1590_._608_._peg_._913) | -
pyruvate:thiamin diphosphate acetaldehydetransferase (decarboxylating) | Pyruvate + TPP + H+ => CO2 + 2-Hydroxyethyl-ThPP | cytosol | 1.2.4.1, 2.2.1.6, 4.1.1.1 | 1590_._608_._peg_._1681 or (1590_._608_._peg_._1847 and 1590_._608_._peg_._1848) | -
2-(alpha-Hydroxyethyl)thiamine diphosphate:lipoamide | Lipoamide + 2-Hydroxyethyl-ThPP <=> TPP + S-Acetyldihydrolipoamide | cytosol | 1.2.4.1 | 1590_._608_._peg_._1847 and 1590_._608_._peg_._1848 | -
acetyl-CoA:enzyme N6-(dihydrolipoyl)lysine S-acetyltransferase | Acetyl-CoA + Dihydrolipoamide <=> CoA + S-Acetyldihydrolipoamide | cytosol | 2.3.1.12 | 1590_._608_._peg_._1846 | -
D-glyceraldehyde-3-phosphate aldose-ketose-isomerase | Glyceraldehyde3-phosphate <=> Glycerone-phosphate | cytosol | 5.3.1.1 | 1590_._608_._peg_._1479 | -
Arbutin 6-phosphate glucohydrolase | H2O + Arbutin-6P => Quinol + beta-D-Glucose 6-phosphate | cytosol | 3.2.1.86 | (1590_._608_._peg_._1134 or 1590_._608_._peg_._2301 or 1590_._608_._peg_._2612 or 1590_._608_._peg_._2625 or 1590_._608_._peg_._2626 or 1590_._608_._peg_._3176 or 1590_._608_._peg_._3177 or 1590_._608_._peg_._566 or 1590_._608_._peg_._819) or (1590_._608_._peg_._1134 or 1590_._608_._peg_._2301 or 1590_._608_._peg_._2612 or 1590_._608_._peg_._2625 or 1590_._608_._peg_._2626 or 1590_._608_._peg_._3176 or 1590_._608_._peg_._3177 or 1590_._608_._peg_._566 or 1590_._608_._peg_._819) | -
2-Phospho-D-glycerate 2,3-phosphomutase | 2-Phospho-D-glycerate <=> 3-Phosphoglycerate | cytosol | 5.4.2.1, 5.4.2.11, 5.4.2.12 | 1590_._608_._peg_._1344 or 1590_._608_._peg_._2334 | -
Ethanol:NAD+ oxidoreductase | NAD + Ethanol <=> NADH + H+ + Acetaldehyde | cytosol | 1.1.1.1, 1.1.1.71 | (1590_._608_._peg_._1971 or 1590_._608_._peg_._2227 or 1590_._608_._peg_._2947 or 1590_._608_._peg_._381 or 1590_._608_._peg_._759) or (1590_._608_._peg_._1971 or 1590_._608_._peg_._2227 or 1590_._608_._peg_._2947 or 1590_._608_._peg_._381 or 1590_._608_._peg_._759) | -
Acetaldehyde:NAD+ oxidoreductase | H2O + NAD + Acetaldehyde => NADH + Acetate + 2 H+ | cytosol | 1.2.1.3, 1.2.1.5 | 1590_._608_._peg_._3011 | -
alpha-D-Glucose 1-phosphate 1,6-phosphomutase | Glucose-1-phosphate <=> D-glucose-6-phosphate | cytosol | 5.4.2.2, 5.4.2.5 | 1590_._608_._peg_._1454 or (1590_._608_._peg_._2998 or 1590_._608_._peg_._3025) | -
D-glucose 1-epimerase | D-Glucose <=> beta-D-Glucose | cytosol | 5.1.3.3 | 1590_._608_._peg_._1512 or 1590_._608_._peg_._2585 | -

Genes: 1590_._608_._peg_._2520, 1590_._608_._peg_._1847, 1590_._608_._peg_._1848, 1590_._608_._peg_._426, 1590_._608_._peg_._164, 1590_._608_._peg_._1134, 1590_._608_._peg_._2301, 1590_._608_._peg_._2612, 1590_._608_._peg_._2625, 1590_._608_._peg_._2626, 1590_._608_._peg_._3176, 1590_._608_._peg_._3177, 1590_._608_._peg_._566, 1590_._608_._peg_._819, 1590_._608_._peg_._1477, 1590_._608_._peg_._3011, 1590_._608_._peg_._3279, 1590_._608_._peg_._1031, 1590_._608_._peg_._1760, 1590_._608_._peg_._1948, 1590_._608_._peg_._2750, 1590_._608_._peg_._2751, 1590_._608_._peg_._913, 1590_._608_._peg_._1479, 1590_._608_._peg_._1846, 1590_._608_._peg_._467, 1590_._608_._peg_._1478, 1590_._608_._peg_._1344, 1590_._608_._peg_._2334, 1590_._608_._peg_._1971, 1590_._608_._peg_._2227, 1590_._608_._peg_._2947, 1590_._608_._peg_._381, 1590_._608_._peg_._759, 1590_._608_._peg_._1681, 1590_._608_._peg_._142, 1590_._608_._peg_._1480, 1590_._608_._peg_._594, 1590_._608_._peg_._1454, 1590_._608_._peg_._2998, 1590_._608_._peg_._3025, 1590_._608_._peg_._1512, 1590_._608_._peg_._2585

Subsystem: Glycolysis / Gluconeogenesis